One subsystem of EMBL GEMs Bacteroides plebeius DSM 17135, a genome-scale metabolic model of Bacteroides plebeius DSM 17135: 3 reactions and 5 genes.
The model file names no subsystems; reactions are grouped by the subsystem or pathway that their identifiers have in BiGG, VMH, KEGG or MetaCyc, so a group may be only a fragment of its pathway.

- 2-Oxoglutarate + CoA + H+ + Oxidized ferredoxin → CO2 + Succinyl-CoA + Reduced ferredoxin in the cytosol. 2-oxoglutarate synthase (rev) (EC 1.2.7.3), no gene assigned.
- ATP + Bicarbonate + Pyruvate → ADP + H+ + Oxaloacetate + Phosphate in the cytosol. Pyruvate carboxylase (EC 6.4.1.1), encoded by BACPLE_RS09650 [WP_007561315_1] or BACPLE_RS14155 [WP_007563146_1] or (accC [WP_007561313_1] and BACPLE_RS11315 [WP_007561997_1]).
- NAD+ + Dihydrolipoamide → H+ + NADH + Lipoamide in the cytosol. Pyruvate dehydrogenase (dihydrolipoamide dehydrogenase) reversible (EC 1.8.1.4), encoded by lpdA [WP_007560135_1].

Genes: BACPLE_RS09650, BACPLE_RS14155, accC, BACPLE_RS11315, lpdA

Subsystem: TCA cycle